AAA044D11Balanced (celawson87/reverseEcology): ABC transporter branched-chain amino acid (TC 3.A.1.4.1)
Organism: an organism or community that the file does not name
3 reactions and 11 genes.

reaction | equation | compartment | EC | gene rule | PMID
L-Valine-ABC transport | ATP [cytoplasm] + H2O [cytoplasm] + L-Valine [extracellular] => ADP [cytoplasm] + H+ [cytoplasm] + Phosphate [cytoplasm] + L-Valine [cytoplasm] | several | 3.6.3.22 | (kb|g.236171.CDS.378 or kb|g.236171.CDS.221) or (kb|g.236171.CDS.296 or kb|g.236171.CDS.380 or kb|g.236171.CDS.219) or (kb|g.236171.CDS.377 or kb|g.236171.CDS.222 or kb|g.236171.CDS.297) or (kb|g.236171.CDS.379 or kb|g.236171.CDS.295 or kb|g.236171.CDS.220) | -
L-Isoleucine-ABC transport | ATP [cytoplasm] + H2O [cytoplasm] + L-Isoleucine [extracellular] => ADP [cytoplasm] + H+ [cytoplasm] + Phosphate [cytoplasm] + L-Isoleucine [cytoplasm] | several | 3.6.3.22 | (kb|g.236171.CDS.378 or kb|g.236171.CDS.221) or (kb|g.236171.CDS.296 or kb|g.236171.CDS.380 or kb|g.236171.CDS.219) or (kb|g.236171.CDS.379 or kb|g.236171.CDS.295 or kb|g.236171.CDS.220) or (kb|g.236171.CDS.377 or kb|g.236171.CDS.222 or kb|g.236171.CDS.297) | -
L-Leucine-ABC transport | ATP [cytoplasm] + H2O [cytoplasm] + L-Leucine [extracellular] => ADP [cytoplasm] + H+ [cytoplasm] + Phosphate [cytoplasm] + L-Leucine [cytoplasm] | several | 3.6.3.22 | (kb|g.236171.CDS.378 or kb|g.236171.CDS.221) or (kb|g.236171.CDS.296 or kb|g.236171.CDS.380 or kb|g.236171.CDS.219) or (kb|g.236171.CDS.379 or kb|g.236171.CDS.295 or kb|g.236171.CDS.220) or (kb|g.236171.CDS.377 or kb|g.236171.CDS.222 or kb|g.236171.CDS.297) | -